AGORA2 Staphylococcus aureus A9635: Tyrosine metabolism
Organism: Staphylococcus aureus A9635
3 reactions and 5 genes.

1. prephenate dehydrogenase (PPND), EC 1.3.1.12
   Nicotinamide adenine dinucleotide + Prephenate -> 3-(4-hydroxyphenyl)pyruvate + Carbon dioxide + Nicotinamide adenine dinucleotide - reduced  (cytosol)
   Genes: 553583.3.1150_15.peg

2. Tyrosine Transaminase (TYRTA), EC 2.6.1.1, 2.6.1.5, 2.6.1.57, 2.6.1.9
   2-Oxoglutarate + L-tyrosine <-> 3-(4-hydroxyphenyl)pyruvate + L-glutamate  (cytosol)
   Genes: 553583.3.1748_21.peg or 553583.3.533_21.peg or 553583.3.884_17.peg

3. PrephenateNADP+ oxidoreductase(decarboxylating) (PPND2), EC 1.3.1.13
   Nicotinamide adenine dinucleotide phosphate + Prephenate -> 3-(4-hydroxyphenyl)pyruvate + Carbon dioxide + Nicotinamide adenine dinucleotide phosphate - reduced  (cytosol)
   Genes: SALG_RS11585

Genes: 553583.3.1150_15.peg, SALG_RS11585, 553583.3.1748_21.peg, 553583.3.533_21.peg, 553583.3.884_17.peg